One subsystem of blankName (saracardoso/Metabolic_Models), a genome-scale metabolic model of Homo sapiens: 104 reactions and 138 genes.

- ADP + H2O -> AMP + H+ + Pi in the cytosol. MAR03998 (EC 3.6.1.5, 3.6.1.6), encoded by ENTPD2 or ENTPD1 or ENTPD3 or CANT1 or ENTPD5 or ENTPD8 or ENTPD4 or ENTPD6. PMID 11278936. Rhea 61437, 61436; KEGG R00122; MetaNetX MNXR96129. Closed in the default model.
- ATP -> cAMP + PPi in the cytosol. MAR04000 (EC 4.6.1.1, 4.6.1.2), encoded by (GUCY1B1 and GUCY1A1) or GUCY2C or ADCY2 or GUCY2F or ADCY7 or ADCY4 or GUCY2D or ADCY3 or ADCY10 or GUCY1A2 or ADCY8 or NPR2 or ADCY9 or ADCY1 or NPR1 or ADCY5 or ADCY6. PMID 10966920, 15659711. KEGG R00089; MetaNetX MNXR95444.
- cAMP + H2O -> AMP + H+ in the cytosol. MAR04014 (EC 3.1.4.17), encoded by PDE4A or PDE8A or PDE6C or PDE4C or PDE10A or PDE8B or PDE4D or PDE1A or PDE1B or PDE11A or PDE6A or PDE6B or IL18BP or PDE5A or PDE6H or PDE3B or PDE1C or PDE6D or PDE9A or PDE7B or PDE3A or PDE4B or PDE6G or PDE2A or PDE7A. PMID 10441464, 11368177, 14604994, 17324123, 3007144. KEGG R00191; MetaNetX MNXR95886. Closed in the default model.
- 2 ADP -> AMP + ATP in the cytosol. MAR04002 (EC 2.7.4.3), encoded by AK2 or AK6 or AK1 or AK7 or AK3 or AK5 or AK9 or AK4 or AK8 or TAF9. PMID 16798851, 1969292, 211388, 6182143, 6244157. Rhea 12976, 12973; KEGG R00127; MetaNetX MNXR95450. Closed in the default model.
- 2 ADP -> AMP + ATP in the mitochondria. MAR04004 (EC 2.7.4.3), encoded by AK2 or AK6 or AK1 or AK7 or AK3 or AK5 or AK9 or AK4 or AK8 or TAF9. PMID 16798851, 1969292, 211388, 6182143, 6244157. Rhea 12976, 12973; KEGG R00127; MetaNetX MNXR95450. Closed in the default model.
- AMP + H2O -> adenosine + Pi in the cytosol. MAR04010 (EC 3.1.3.5), encoded by ACP3 or NT5C2 or NT5C1A or NT5C3A or NT5C or NT5E or NT5C3B or RBAK or NT5C1B or NT5M or NT5C1B-RDH14. PMID 1550832. Rhea 29376, 29375; KEGG R00183; MetaNetX MNXR102037. Closed in the default model.
- adenosine + ATP -> ADP + AMP + H+ in the cytosol. MAR04012 (EC 2.7.1.20, 2.7.1.74), encoded by ADK or DCK. PMID 132087, 3030413, 6315069. Rhea 20825, 20824; KEGG R00185; MetaNetX MNXR95456. Closed in the default model.
- adenosine + H2O -> inosine + NH3 in the cytosol. MAR04481 (EC 3.5.4.4), encoded by ADA2 or ADA. PMID 15016824. KEGG R01560; MetaNetX MNXR95432.
- inosine + Pi <-> hypoxanthine + ribose-1-phosphate in the cytosol. MAR04574 (EC 2.4.2.1), encoded by PNP. PMID 2301, 37803. KEGG R01863; MetaNetX MNXR103347.
- IMP + PPi <-> hypoxanthine + PRPP in the cytosol. MAR04418 (EC 2.4.2.8), encoded by HPRT1. PMID 16861950. KEGG R01132; MetaNetX MNXR100752.
- H2O + hypoxanthine + NAD+ -> H+ + NADH + xanthine in the cytosol. MAR04519 (EC 1.17.1.4), encoded by XDH. PMID 2713424, 8248161. Rhea 24671, 24670; KEGG R01768; MetaNetX MNXR100747. Closed in the default model.
- H2O + NAD+ + xanthine -> H+ + NADH + urate in the cytosol. MAR04646 (EC 1.17.1.4), encoded by XDH. PMID 11246119, 12632927. Rhea 16670, 16669; KEGG R02103; MetaNetX MNXR105225. Closed in the default model.
- H2O2 + urate -> alloxan + 2 H+ + urea in the cytosol. MAR06602 (EC 1.11.1.7), encoded by PRDX6 or EPX or PXDN or PXDNL or LPO. PMID 10600166. MetaNetX MNXR103755. Closed in the default model.
- H2O + O2 + urate <-> 5-hydroxyisourate + H2O2 in the cytosol. MAR06611 (EC 1.7.3.3), no gene assigned. Rhea 21371, 21368; KEGG R02106; MetaNetX MNXR105144.
- 5-hydroxyisourate + H2O -> allantoin + CO2 in the cytosol. MAR06610, no gene assigned. PMID 8248161, 11342423.
- urate -> H+ + urate radical in the cytosol. RE2591C (EC 2.5.1.18), no gene assigned. PMID 8325534. Closed in the default model.
- H2O + urate radical -> hydroxide + urate in the cytosol. MAR06605, no gene assigned. PMID 8325534. Closed in the default model.
- ascorbate + urate radical -> monodehydroascorbate + urate in the cytosol. MAR06606, no gene assigned. PMID 8325534. Closed in the default model.
- H2O + urate radical -> hydroxyl radical + urate in the cytosol. MAR06607, no gene assigned. Closed in the default model.
- H2O + O2 + xanthine -> H2O2 + urate in the cytosol. MAR04649 (EC 1.17.3.2), encoded by XDH. PMID 16087479, 1643670, 16756494, 18600557, 8343533. Rhea 21133, 21132; KEGG R02107; MetaNetX MNXR105228.
- Pi + xanthosine <-> ribose-1-phosphate + xanthine in the cytosol. MAR04663 (EC 2.4.2.1), encoded by PNP. PMID 2301, 37803. KEGG R02297; MetaNetX MNXR103349.
- guanosine + Pi <-> guanine + ribose-1-phosphate in the cytosol. MAR04651 (EC 2.4.2.15, 2.4.2.1), encoded by PNP. PMID 2301, 37803. KEGG R02147; MetaNetX MNXR103345.
- GMP + PPi <-> guanine + PRPP in the cytosol. MAR04452 (EC 2.4.2.8), encoded by HPRT1. PMID 15178494, 17081813, 7402756. KEGG R01229; MetaNetX MNXR100409.
- guanine + H2O -> NH3 + xanthine in the cytosol. MAR04518 (EC 3.5.4.3), encoded by GDA. PMID 10348987, 14342518, 16742482, 4821397, 4822729, 950009. KEGG R01676; MetaNetX MNXR100464. Closed in the default model.
- PRPP + xanthine -> PPi + xanthosine-5-phosphate in the cytosol. MAR04664 (EC 2.4.2.22), encoded by HPRT1. KEGG R02142.
- ATP + glutamine + H2O + xanthosine-5-phosphate -> AMP + glutamate + GMP + 2 H+ + PPi in the cytosol. MAR04046 (EC 6.3.5.2), encoded by GMPS. PMID 3436958, 6260205, 8089153. Rhea 11681, 11680; KEGG R01231; MetaNetX MNXR100384. Closed in the default model.
- ADP + GDP <-> ATP + GMP in the cytosol. MAR04020 (EC 2.7.4.8), encoded by GUK1. PMID 8663313. Rhea 20783, 20780; KEGG R00332; MetaNetX MNXR100144.
- GMP + H+ + NADPH -> IMP + NADP+ + NH3 in the cytosol. MAR04419 (EC 1.7.1.7), encoded by GMPR2 or GMPR. PMID 12009299, 12669231. KEGG R01134; MetaNetX MNXR100382. Closed in the default model.
- FAICAR <-> H2O + IMP in the cytosol. MAR04038 (EC 3.5.4.10), encoded by ATIC. PMID 8567683, 9332377. KEGG R01127; MetaNetX MNXR100783.
- H2O + IMP + NAD+ -> H+ + NADH + xanthosine-5-phosphate in the cytosol. MAR04040 (EC 1.1.1.205), encoded by IMPDH1 or IMPDH2. PMID 4371273. KEGG R01130; MetaNetX MNXR100830.
- ATP + NH3 + xanthosine-5-phosphate -> AMP + GMP + H+ + PPi in the cytosol. MAR04453 (EC 6.3.4.1), encoded by GMPS. PMID 6260205, 6698284, 7559506, 7706277, 8089153. KEGG R01230; MetaNetX MNXR100383.
- GMP + H2O -> guanosine + Pi in the cytosol. MAR04449 (EC 3.1.3.5), encoded by ACP3 or NT5C2 or NT5C1A or NT5C3A or NT5C or NT5E or NT5C3B or RBAK or NT5C1B or NT5M or NT5C1B-RDH14. PMID 10899995. Rhea 27715, 27714; KEGG R01227; MetaNetX MNXR100381. Closed in the default model.
- H2O + xanthosine-5-phosphate -> Pi + xanthosine in the cytosol. MAR04705 (EC 3.1.3.5), encoded by ACP3 or NT5C2 or NT5C1A or NT5C3A or NT5C or NT5E or NT5C3B or RBAK or NT5C1B or NT5M or NT5C1B-RDH14. PMID 11690631, 17405878, 6284244, 7999131. KEGG R02719; MetaNetX MNXR102029.
- aspartate + GTP + IMP -> adenylosuccinate + GDP + 2 H+ + Pi in the cytosol. MAR04042 (EC 6.3.4.4), encoded by ADSS2 or ADSS1. PMID 1592113. KEGG R01135; MetaNetX MNXR95495.
- AMP + fumarate <-> adenylosuccinate in the cytosol. MAR04412 (EC 4.3.2.2), encoded by TNRC6B or ADSL. PMID 1872474. KEGG R01083; MetaNetX MNXR95493.
- H2O + IMP -> inosine + Pi in the cytosol. MAR04417 (EC 3.1.3.5), encoded by ACP3 or NT5C2 or NT5C1A or NT5C3A or NT5C or NT5E or NT5C3B or RBAK or NT5C1B or NT5M or NT5C1B-RDH14. PMID 11690631, 7999131. Rhea 27719, 27718; KEGG R01126; MetaNetX MNXR102030. Closed in the default model.
- ATP + inosine -> ADP + H+ + IMP in the cytosol. Insosine Kinase, no gene assigned. Rhea 21141, 21140; MetaNetX MNXR100845. Closed in the default model.
- 2-deoxy-D-ribose-1-phosphate + guanine <-> deoxyguanosine + Pi in the cytosol. MAR04603 (EC 2.4.2.1, 2.4.2.4), encoded by TYMP or PNP. PMID 2301, 37803. KEGG R01969; MetaNetX MNXR103346.
- ATP + deoxyguanosine -> ADP + dGMP + H+ in the cytosol. MAR04600 (EC 2.7.1.113), encoded by DGUOK. PMID 15748706. KEGG R01967; MetaNetX MNXR97323.
- dGMP + H2O -> deoxyguanosine + Pi in the cytosol. MAR04602 (EC 3.1.3.5), encoded by ACP3 or NT5C2 or NT5C1A or NT5C3A or NT5C or NT5E or NT5C3B or RBAK or NT5C1B or NT5M or NT5C1B-RDH14. PMID 11690631, 17405878, 6284244, 7999131. KEGG R01968; MetaNetX MNXR102038. Closed in the default model.
- ADP + dGDP <-> ATP + dGMP in the cytosol. MAR05353 (EC 2.7.4.8), encoded by GUK1. PMID 164875, 211390, 3024975, 4307347, 5552394. Rhea 12700, 12697; KEGG R02090; MetaNetX MNXR97320.
- AMP + PPi <-> adenine + PRPP in the cytosol. MAR04085 (EC 2.4.2.7), encoded by APRT. PMID 6778226, 692402. Rhea 16612, 16609; KEGG R00190; MetaNetX MNXR95482.
- 2-deoxy-D-ribose-1-phosphate + adenine <-> deoxyadenosine + Pi in the cytosol. MAR04695 (EC 2.4.2.1, 2.4.2.4), encoded by TYMP or PNP. PMID 2301, 37803. KEGG R02557; MetaNetX MNXR103344.
- deoxyadenosine + H2O -> deoxyinosine + NH3 in the cytosol. MAR04694 (EC 3.5.4.4), encoded by ADA2 or ADA. PMID 12381379, 4625871, 9388. KEGG R02556; MetaNetX MNXR97076.
- 2-deoxy-D-ribose-1-phosphate + hypoxanthine <-> deoxyinosine + Pi in the cytosol. MAR04709 (EC 2.4.2.1, 2.4.2.4), encoded by TYMP or PNP. PMID 2301, 37803. KEGG R02748; MetaNetX MNXR103348.
- adenine + H2O -> hypoxanthine + NH3 in the cytosol. MAR09797, no gene assigned. KEGG R01244. Closed in the default model.
- H2O + hypoxanthine + O2 -> H2O2 + xanthine in the cytosol. MAR04520 (EC 1.17.3.2), encoded by XDH. PMID 11993848, 1643670, 3010873, 8343533. KEGG R01769; MetaNetX MNXR105229. Closed in the default model.
- glutamine + H2O + PRPP -> 5-phosphoribosylamine + glutamate + PPi in the cytosol. MAR04406 (EC 2.4.2.14), encoded by PPAT. PMID 447621, 8380692. Rhea 14907, 14905; KEGG R01072; MetaNetX MNXR100287.
- 5-phosphoribosylamine + ATP + glycine -> ADP + GAR + H+ + Pi in the cytosol. MAR04799 (EC 6.3.4.13), encoded by GART. PMID 8299947. KEGG R04144; MetaNetX MNXR103139.
- adenosine + GTP -> AMP + GDP + H+ in the cytosol. Adenosine Kinase, no gene assigned. PMID 16816105, 17403938. Rhea 52533, 52532; MetaNetX MNXR95457. Closed in the default model.
- adenosine + dGTP -> AMP + dGDP + H+ in the cytosol. Adenosine Kinase, no gene assigned. PMID 16816105, 17403938. Rhea 52537, 52536; MetaNetX MNXR95458. Closed in the default model.
- dGDP + H+ + PEP -> dGTP + pyruvate in the cytosol. MAR04573 (EC 2.7.1.40), encoded by PKM or PKLR. PMID 1009117, 7154942. Rhea 30793, 30791; KEGG R01858; MetaNetX MNXR95613.
- ADP + dGTP -> ATP + dGDP in the cytosol. MAR04570 (EC 2.7.4.6), encoded by NME1-NME2 or NME3 or NME4 or NME5 or NME7 or NME6 or NME1 or NME2. PMID 11768308, 2546816, 2832402. Rhea 27693, 27690; KEGG R01857; MetaNetX MNXR96118. Closed in the default model.
- AMP + H2O -> adenosine + Pi in the extracellular. MAR04081 (EC 3.1.3.5), encoded by ACP3 or NT5C2 or NT5C1A or NT5C3A or NT5C or NT5E or NT5C3B or RBAK or NT5C1B or NT5M or NT5C1B-RDH14. PMID 1550832. Rhea 29376, 29375; KEGG R00183; MetaNetX MNXR102037. Closed in the default model.
- adenosine + H2O -> inosine + NH3 in the extracellular. MAR04482 (EC 3.5.4.4), encoded by ADA2 or ADA. PMID 15016824. KEGG R01560; MetaNetX MNXR95432.
- AMP + H2O -> adenosine + Pi in the mitochondria. MAR04082 (EC 3.1.3.5), encoded by ACP3 or NT5C2 or NT5C1A or NT5C3A or NT5C or NT5E or NT5C3B or RBAK or NT5C1B or NT5M or NT5C1B-RDH14. PMID 1550832. Rhea 29376, 29375; KEGG R00183; MetaNetX MNXR102037. Closed in the default model.
- GTP -> cGMP + PPi in the cytosol. MAR04022 (EC 4.6.1.1, 4.6.1.2), encoded by (GUCY1B1 and GUCY1A1) or GUCY2C or ADCY2 or GUCY2F or ADCY7 or ADCY4 or GUCY2D or ADCY3 or ADCY10 or GUCY1A2 or ADCY8 or NPR2 or ADCY9 or ADCY1 or NPR1 or ADCY5 or ADCY6. PMID 11952099. KEGG R00434; MetaNetX MNXR100463.
- cGMP + H2O -> GMP + H+ in the cytosol. MAR04048 (EC 3.1.4.17, 3.1.4.35), encoded by PDE4A or PDE8A or PDE6C or PDE4C or PDE10A or PDE8B or PDE4D or PDE1A or PDE1B or PDE11A or PDE6A or PDE6B or IL18BP or PDE5A or PDE6H or PDE3B or PDE1C or PDE6D or PDE9A or PDE7B or PDE3A or PDE4B or PDE6G or PDE2A or PDE7A. PMID 14604994. KEGG R01234; MetaNetX MNXR100078. Closed in the default model.
- AMP + H2O -> IMP + NH3 in the cytosol. MAR04080 (EC 3.5.4.17, 3.5.4.6), encoded by AMPD2 or AMPD1 or AMPD3. PMID 12482028, 7034783. KEGG R00181; MetaNetX MNXR95824.
- AMP + PPi <-> adenine + PRPP in the extracellular. MAR04086 (EC 2.4.2.7), encoded by APRT. PMID 6778226, 692402. Rhea 16612, 16609; KEGG R00190; MetaNetX MNXR95482.
- GDP + H2O -> GMP + H+ + Pi in the extracellular. MAR04134 (EC 3.6.1.5, 3.6.1.6, 3.6.1.42), encoded by ENTPD2 or ENTPD1 or ENTPD3 or CANT1 or ENTPD5 or ENTPD8 or ENTPD4 or ENTPD6. PMID 8529670. Rhea 22157, 22156; KEGG R00328; MetaNetX MNXR101928.
- GMP + H2O -> guanosine + Pi in the extracellular. MAR04450 (EC 3.1.3.5), encoded by ACP3 or NT5C2 or NT5C1A or NT5C3A or NT5C or NT5E or NT5C3B or RBAK or NT5C1B or NT5M or NT5C1B-RDH14. PMID 10899995. Rhea 27715, 27714; KEGG R01227; MetaNetX MNXR100381.
- ADP + GDP <-> ATP + GMP in the mitochondria. MAR04135 (EC 2.7.4.8), encoded by GUK1. PMID 8663313. Rhea 20783, 20780; KEGG R00332; MetaNetX MNXR100144.
- ADP + GMP + H+ -> ATP + guanosine in the mitochondria. MAR04451 (EC 2.7.1.73), no gene assigned. Rhea 27712, 27710; KEGG R01228; MetaNetX MNXR100432.
- GTP + H2O -> GMP + H+ + PPi in the cytosol. MAR04168 (EC 3.6.1.19, 3.6.1.8), encoded by ITPA. PMID 11278832, 4310599. Rhea 29392, 29391; KEGG R00426; MetaNetX MNXR102052.
- GDP + H+ + PEP -> GTP + pyruvate in the cytosol. MAR04171 (EC 2.7.1.40), encoded by PKM or PKLR. PMID 1009117, 7154942. Rhea 30297, 30295; KEGG R00430; MetaNetX MNXR100460.
- H2O + ITP -> H+ + IDP + Pi in the extracellular. MAR04290 (EC 3.6.1.5), encoded by ENTPD1 or ENTPD3 or ENTPD8. PMID 15652174, 16752921, 17095758. Rhea 28331, 28330; KEGG R00719; MetaNetX MNXR100892. Closed in the default model.
- glucose + ITP -> glucose-6-phosphate + H+ + IDP in the cytosol. MAR04486 (EC 2.7.1.1), encoded by HKDC1 or HK1 or HK2 or HK3. PMID 16906315, 7061426, 7150652, 8717435. KEGG R00725; MetaNetX MNXR105324. Closed in the default model.
- fructose + ITP -> fructose-6-phosphate + H+ + IDP in the cytosol. MAR04488 (EC 2.7.1.1), encoded by HKDC1 or HK1 or HK2 or HK3. PMID 16906315, 7061426, 7150652, 8717435. KEGG R00876; MetaNetX MNXR105326. Closed in the default model.
- ITP + mannose -> H+ + IDP + mannose-6-phosphate in the cytosol. MAR04492 (EC 2.7.1.1), encoded by HKDC1 or HK1 or HK2 or HK3. PMID 16906315, 7061426, 7150652, 8717435. KEGG R01327; MetaNetX MNXR105328. Closed in the default model.
- glucosamine + ITP -> glucosamine-6-phosphate + H+ + IDP in the cytosol. MAR04495 (EC 2.7.1.1), encoded by HKDC1 or HK1 or HK2 or HK3. PMID 16906315, 7061426, 7150652, 8717435. KEGG R01964; MetaNetX MNXR105330. Closed in the default model.
- ATP + thioredoxin -> dATP + H2O + oxidized thioredoxin in the cytosol. MAR04611 (EC 1.17.4.1), encoded by (RRM2B and TXN2 and RRM1 and RRM2) or (RRM2B and TXN and RRM1 and RRM2). PMID 6121703, 8074691. KEGG R02014; MetaNetX MNXR104060, MNXR104070. Closed in the default model.
- dATP + glucose -> dADP + glucose-6-phosphate + H+ in the cytosol. MAR04487 (EC 2.7.1.1), encoded by HKDC1 or HK1 or HK2 or HK3. PMID 16906315, 7061426, 7150652, 8717435. KEGG R01139; MetaNetX MNXR105325. Closed in the default model.
- dADP + H+ + PEP -> dATP + pyruvate in the cytosol. MAR04421 (EC 2.7.1.40), encoded by PKM or PKLR. PMID 1009117, 7154942. Rhea 30729, 30727; KEGG R01138; MetaNetX MNXR97145.
- dATP + fructose -> dADP + fructose-6-phosphate + H+ in the cytosol. MAR04489 (EC 2.7.1.1), encoded by HKDC1 or HK1 or HK2 or HK3. PMID 16906315, 7061426, 7150652, 8717435. KEGG R01140; MetaNetX MNXR105327. Closed in the default model.
- ADP + dADP -> ATP + dAMP in the cytosol. MAR04480 (EC 2.7.4.11, 2.7.4.3), encoded by AK2 or ACADVL or AK6 or ACOX3 or AK1 or ACADM or AK7 or AK3 or ACAD8 or AK5 or AK9 or AK4 or AK8 or ACAD9. PMID 11768308. Rhea 23103, 23100; KEGG R01547; MetaNetX MNXR96117. Closed in the default model.
- dAMP + H2O -> deoxyadenosine + Pi in the cytosol. MAR04632 (EC 3.1.3.5), encoded by ACP3 or NT5C2 or NT5C1A or NT5C3A or NT5C or NT5E or NT5C3B or RBAK or NT5C1B or NT5M or NT5C1B-RDH14. PMID 11690631, 17405878, 6284244, 7999131. KEGG R02088; MetaNetX MNXR102036. Closed in the default model.
- dATP + mannose -> dADP + H+ + mannose-6-phosphate in the cytosol. MAR04493 (EC 2.7.1.1), encoded by HKDC1 or HK1 or HK2 or HK3. PMID 16906315, 7061426, 7150652, 8717435. KEGG R01330; MetaNetX MNXR105329. Closed in the default model.
- dATP + glucosamine -> dADP + glucosamine-6-phosphate + H+ in the cytosol. MAR04496 (EC 2.7.1.1), encoded by HKDC1 or HK1 or HK2 or HK3. PMID 16906315, 7061426, 7150652, 8717435. KEGG R01965; MetaNetX MNXR105331.
- ADP + dATP -> ATP + dADP in the cytosol. MAR04044 (EC 2.7.4.6), encoded by NME1-NME2 or NME3 or NME4 or NME5 or NME7 or NME6 or NME1 or NME2. PMID 11768308. Rhea 27677, 27674; KEGG R01137; MetaNetX MNXR101940. Closed in the default model.
- ADP + thioredoxin -> dADP + H2O + oxidized thioredoxin in the cytosol. MAR04612 (EC 1.17.4.1), encoded by (RRM2B and TXN2 and RRM1 and RRM2) or (RRM2B and TXN and RRM1 and RRM2). PMID 6121703, 8074691. KEGG R02017; MetaNetX MNXR104060. Closed in the default model.
- GTP + thioredoxin -> dGTP + H2O + oxidized thioredoxin in the cytosol. MAR04614 (EC 1.17.4.1), encoded by (RRM2B and TXN2 and RRM1 and RRM2) or (RRM2B and TXN and RRM1 and RRM2). PMID 6121703, 8074691. KEGG R02020; MetaNetX MNXR104060, MNXR104073. Closed in the default model.
- GDP + thioredoxin -> dGDP + H2O + oxidized thioredoxin in the cytosol. MAR04615 (EC 1.17.4.1), encoded by (RRM2B and TXN2 and RRM1 and RRM2) or (RRM2B and TXN and RRM1 and RRM2). PMID 6121703, 8074691. KEGG R02019; MetaNetX MNXR104060, MNXR104062. Closed in the default model.
- CTP + thioredoxin -> dCTP + H2O + oxidized thioredoxin in the cytosol. MAR04617 (EC 1.17.4.1), encoded by (RRM2B and TXN2 and RRM1 and RRM2) or (RRM2B and TXN and RRM1 and RRM2). PMID 6121703, 8074691. KEGG R02022; MetaNetX MNXR104060, MNXR104076. Closed in the default model.
- thioredoxin + UTP -> dUTP + H2O + oxidized thioredoxin in the cytosol. MAR04618 (EC 1.17.4.1), encoded by (RRM2B and TXN2 and RRM1 and RRM2) or (RRM2B and TXN and RRM1 and RRM2). PMID 6121703, 8074691. KEGG R02023; MetaNetX MNXR104060, MNXR104079.
- CDP + thioredoxin -> dCDP + H2O + oxidized thioredoxin in the cytosol. MAR04619 (EC 1.17.4.1), encoded by (RRM2B and TXN2 and RRM1 and RRM2) or (RRM2B and TXN and RRM1 and RRM2). PMID 6121703, 8074691. KEGG R02024; MetaNetX MNXR104060, MNXR104064. Closed in the default model.
- thioredoxin + UDP -> dUDP + H2O + oxidized thioredoxin in the cytosol. MAR04621 (EC 1.17.4.1), encoded by (RRM2B and TXN2 and RRM1 and RRM2) or (RRM2B and TXN and RRM1 and RRM2). PMID 6121703, 8074691. KEGG R02018; MetaNetX MNXR104060, MNXR104066. Closed in the default model.
- 5-phosphoribosyl-4-carboxy-5-aminoimidazole + H+ <-> AIR + CO2 in the cytosol. MAR04804 (EC 4.1.1.21), encoded by PAICS. PMID 4772278. KEGG R04209; MetaNetX MNXR108735, MNXR95646.
- ATP + glutamine + H2O + N-formyl-GAR -> 5-phosphoribosylformylglycinamidine + ADP + glutamate + H+ + Pi in the cytosol. MAR04808 (EC 6.3.5.3), encoded by PFAS. PMID 6722784. KEGG R04463; MetaNetX MNXR103165, MNXR108904.
- 5-phosphoribosylformylglycinamidine + ATP -> ADP + AIR + 2 H+ + Pi in the cytosol. MAR04802 (EC 6.3.3.1), encoded by GART. PMID 4084560. KEGG R04208; MetaNetX MNXR103157, MNXR108734.
- 5-phosphoribosyl-4-carboxy-5-aminoimidazole + aspartate + ATP -> ADP + H+ + Pi + SAICAR in the cytosol. MAR04810 (EC 6.3.2.6), encoded by PAICS. PMID 17224163. KEGG R04591; MetaNetX MNXR103158, MNXR108987.
- AICAR + fumarate <-> SAICAR in the cytosol. MAR04812 (EC 4.3.2.2), encoded by TNRC6B or ADSL. PMID 1872474. KEGG R04559; MetaNetX MNXR108966, MNXR95494.
- 10-formyl-THF + AICAR <-> FAICAR + THF in the cytosol. MAR04814 (EC 2.1.2.3), encoded by ATIC. PMID 11381136. KEGG R04560; MetaNetX MNXR95639.
- GTP + uridine -> GDP + H+ + UMP in the cytosol. MAR05301 (EC 2.7.1.48), encoded by UCK1 or UCK2 or UCKL1. Rhea 27651, 27650; KEGG R00968; MetaNetX MNXR105163.
- H2O2 + urate <-> alloxan + 2 H+ + urea in the extracellular. MAR06603 (EC 1.11.1.7), encoded by PRDX6 or EPX or PXDN or PXDNL or LPO. PMID 10600166. MetaNetX MNXR103755.
- ADP-ribose + H2O -> AMP + 2 H+ + ribose-5-phosphate in the cytosol. MAR07144 (EC 3.6.1.13, 3.6.1.53), encoded by TRPM2 or NUDT5 or ADPRM or NUDT9. KEGG R01054; MetaNetX MNXR106807, MNXR95480. Closed in the default model.
- H2O + hypoxanthine + O2 -> H2O2 + xanthine in the peroxisome. MAR08755 (EC 1.17.3.2), encoded by XDH. KEGG R01769; MetaNetX MNXR105229. Closed in the default model.
- H2O + NAD+ + xanthine -> H+ + NADH + urate in the peroxisome. MAR04648 (EC 1.17.1.4), encoded by XDH. PMID 11246119, 12632927. Rhea 16670, 16669; KEGG R02103; MetaNetX MNXR105225. Closed in the default model.
- H2O + O2 + xanthine -> H2O2 + urate in the peroxisome. MAR04650 (EC 1.17.3.2), encoded by XDH. PMID 16087479, 1643670, 16756494, 18600557, 8343533. Rhea 21133, 21132; KEGG R02107; MetaNetX MNXR105228. Closed in the default model.
- ADP + GTP -> ATP + GDP in the cytosol. MAR04016 (EC 2.7.4.6), encoded by NME1-NME2 or NME3 or NME4 or NME5 or NME7 or NME6 or NME1 or NME2. PMID 11768308. Rhea 27689, 27686; KEGG R00330; MetaNetX MNXR96119. Closed in the default model.
- ADP + GTP -> ATP + GDP in the mitochondria. MAR04018 (EC 2.7.4.6), encoded by NME1-NME2 or NME3 or NME4 or NME5 or NME7 or NME6 or NME1 or NME2. PMID 11768308. Rhea 27689, 27686; KEGG R00330; MetaNetX MNXR96119. Closed in the default model.
- ADP + ITP -> ATP + IDP in the cytosol. MAR04291 (EC 2.7.4.6), encoded by NME1-NME2 or NME3 or NME4 or NME5 or NME7 or NME6 or NME1 or NME2. PMID 11768308. Rhea 30350, 30347; KEGG R00722; MetaNetX MNXR101941. Closed in the default model.
- ADP + dATP -> ATP + dADP in the mitochondria. MAR04420 (EC 2.7.4.6), encoded by NME1-NME2 or NME3 or NME4 or NME5 or NME7 or NME6 or NME1 or NME2. PMID 11768308. Rhea 27676, 27674; KEGG R01137; MetaNetX MNXR101940.
- ADP + dGTP -> ATP + dGDP in the mitochondria. MAR04572 (EC 2.7.4.6), encoded by NME1-NME2 or NME3 or NME4 or NME5 or NME7 or NME6 or NME1 or NME2. PMID 11768308, 2546816, 2832402. Rhea 27692, 27690; KEGG R01857; MetaNetX MNXR96118.

Genes: ENTPD2, ENTPD1, ENTPD3, CANT1, ENTPD5, ENTPD8, ENTPD4, ENTPD6, GUCY1B1, GUCY1A1, GUCY2C, ADCY2, GUCY2F, ADCY7, ADCY4, GUCY2D, ADCY3, ADCY10, GUCY1A2, ADCY8, NPR2, ADCY9, ADCY1, NPR1, ADCY5, ADCY6, AK2, AK6, AK1, AK7, AK3, AK5, AK9, AK4, AK8, TAF9, ACP3, NT5C2, NT5C1A, NT5C3A, NT5C, NT5E, NT5C3B, RBAK, NT5C1B, NT5M, NT5C1B-RDH14, ADK, DCK, PDE4A, PDE8A, PDE6C, PDE4C, PDE10A, PDE8B, PDE4D, PDE1A, PDE1B, PDE11A, PDE6A, PDE6B, IL18BP, PDE5A, PDE6H, PDE3B, PDE1C, PDE6D, PDE9A, PDE7B, PDE3A, PDE4B, PDE6G, PDE2A, PDE7A, GUK1, ATIC, IMPDH1, IMPDH2, ADSS2, ADSS1, GMPS, AMPD2, AMPD1, AMPD3, APRT, ITPA, PKM, PKLR, PPAT, TNRC6B, ADSL, HPRT1, GMPR2, GMPR, ACADVL, ACOX3, ACADM, ACAD8, ACAD9, ADA2, ADA, HKDC1, HK1, HK2, HK3, GDA, XDH, PNP, DGUOK, TYMP, RRM2B, TXN2, RRM1, RRM2, TXN, GART, PAICS, PFAS, UCK1, UCK2, UCKL1, PRDX6, EPX, PXDN, PXDNL, LPO, TRPM2, NUDT5, ADPRM, NUDT9, NME1-NME2, NME3, NME4, NME5, NME7, NME6, NME1, NME2

Subsystem: Purine metabolism